KBase model GCF_000009045.1, a genome-scale metabolic model of Bacillus subtilis subsp. subtilis str. 168: subsystems with one or two reactions
The model file names no subsystems; reactions are grouped by the subsystem or pathway that their identifiers have in BiGG, VMH, KEGG or MetaCyc, so a group may be only a fragment of its pathway.

1. Isochorismate pyruvate-hydrolase, EC 3.3.2.1
   H2O + Isochorismate → Pyruvate + 2,3-Dihydroxy-2,3-dihydrobenzoate  (cytosol)
   Genes: yddQ
2. isochorismate pyruvate-lyase (salicylate-forming), EC 4.2.99.21
   Isochorismate → Pyruvate + SALC  (cytosol)
   Genes: splB
Subsystem: Biosynthesis of siderophore group nonribosomal peptides

1. (S)-3-Hydroxybutanoyl-CoA:NADP+ oxidoreductase, EC 1.1.1.157
   NADP + (S)-3-Hydroxybutyryl-CoA ⇌ NADPH + H+ + Acetoacetyl-CoA  (cytosol)
   Genes: mmgB
2. 4-oxalocrotonate tautomerase, EC 5.3.2.-, 5.3.2.6
   2-Hydroxymuconate → 4-Oxalocrotonate  (cytosol)
   Genes: hmtB
Subsystem: Benzoate degradation

1. S-ribosylhomocysteine lyase, EC 4.4.1.21
   S-Ribosylhomocysteine → Homocysteine + 4-5-dihydroxy-2-3-pentanedione  (cytosol)
   Genes: luxS
Subsystem: S-adenosyl-L-methionine cycle I

1. sn-glycerol 3-phosphate:ubiquinone-8 oxidoreductase, EC 1.1.5.3, 1.1.99.5
   Glycerol-3-phosphate + Ubiquinone-8 → Glycerone-phosphate + Ubiquinol-8  (cytosol)
   Genes: glpD
2. anaerobic glycerol-3-phosphate dehydrogenase, EC 1.1.5.3, 1.1.99.5
   Glycerol-3-phosphate + 2-Demethylmenaquinone 8 → Glycerone-phosphate + 2-Demethylmenaquinol 8  (cytosol)
   Genes: glpD
Subsystem: glycerol-3-phosphate to cytochrome bo oxidase electron transfer

1. diphosphate phosphohydrolase, EC 3.6.1.1
   H2O + PPi → 2 Phosphate + H+  (cytosol)
   Genes: ppaC
Subsystem: (aminomethyl)phosphonate degradation

1. L-Serine hydro-lyase (adding homocysteine), EC 4.2.1.22
   L-Serine + Homocysteine ⇌ H2O + Cystathionine  (cytosol)
   Genes: mccA
Subsystem: Methionine Metabolism

1. O3-acetyl-L-serine:thiosulfate 2-amino-2-carboxyethyltransferase (reducing, L-cysteine-forming), EC 2.5.1.47, 2.5.1.49
   H2S2O3 + O-Acetyl-L-serine + trdrd → Acetate + H+ + Sulfite + L-Cysteine + trdox  (cytosol)
   Genes: cysK and ytkP
Subsystem: Cysteine Metabolism

1. ATP:acetate phosphotransferase, EC 2.7.2.1, 2.7.2.15
   ATP + Acetate ⇌ ADP + Acetylphosphate  (cytosol)
   Genes: ackA
2. acetyl-CoA:phosphate acetyltransferase, EC 2.3.1.8
   Phosphate + Acetyl-CoA ⇌ CoA + Acetylphosphate  (cytosol)
   Genes: pta
Subsystem: Taurine and hypotaurine metabolism

1. D-O-Phosphoserine phosphohydrolase, EC 3.1.3.3
   H2O + D-O-Phosphoserine → Phosphate + D-Serine  (cytosol)
   Genes: rsbX
Subsystem: Amino acids and related molecules

1. 1-hydroxy-2-naphthoate,NADH:oxygen oxidoreductase (2-hydroxylating, decarboxylating), EC 1.14.13.1, 1.14.13.135
   NADH + O2 + 2 H+ + 1-Hydroxy-2-naphthoate → H2O + NAD + CO2 + 1,2-Naphthalenediol  (cytosol)
   Genes: flvM
Subsystem: Polycyclic aromatic hydrocarbon degradation

1. dihydroorotic acid (menaquinone-8), EC 1.3.3.1
   S-Dihydroorotate + Menaquinone 8 → Orotate + Menaquinol 8  (cytosol)
   Genes: pyrD and pyrK
Subsystem: Purine and Pyrimidine Biosynthesis

1. UDP-N-acetyl-D-mannosamine:N-acetyl-beta-D-glucosaminyldiphosphoundecaprenol beta-1,4-N-acetylmannosaminyltransferase, EC 2.4.1.187
   UDP-N-acetyl-D-mannosamine + Undecaprenyl diphospho N-acetyl-glucosamine ⇌ UDP + N-Acetyl-beta-D-mannosaminyl-1,4-N-acetyl-D- glucosaminyldiphosphoundecaprenol  (cytosol)
   Genes: tagA
Subsystem: poly(ribitol phosphate) wall teichoic acid biosynthesis I (B. subtilis)

1. (5-Glutamyl)-peptide:amino-acid 5-glutamyltransferase, EC 2.3.2.2
   L-Glutamate + L-3-Cyanoalanine ⇌ H2O + gamma-Glutamyl-beta-cyanoalanine  (cytosol)
   Genes: ggt and hpxW
Subsystem: Cyanoamino acid metabolism

1. glycerol transport in/out via diffusion reversible
   Glycerol [cytosol] ⇌ Glycerol [extracellular space]
   Genes: glpF
Subsystem: glycerol degradation I

1. trans-hexaprenyltranstransferase, EC 2.5.1.-, 2.5.1.30
   Isopentenyldiphosphate + all-trans-Hexaprenyl diphosphate → PPi + H+ + all-trans-Heptaprenyl diphosphate  (cytosol)
   Genes: hepS and hepT
Subsystem: Teichoic acid biosynthesis

1. acyl-CoA:sn-glycerol-3-phosphate 1-O-acyltransferase, EC 2.3.1.15
   Glycerol-3-phosphate + strcoa → CoA + 1-octadecanoyl-sn-glycerol 3-phosphate  (cytosol)
   Genes: plsX and plsY
Subsystem: superpathway of phospholipid biosynthesis I (bacteria)

1. Sedoheptulose 1,7-bisphosphate D-glyceraldehyde-3-phosphate-lyase, EC 4.1.2.-, 4.1.2.13
   Sedoheptulose 1,7-bisphosphate ⇌ Glycerone-phosphate + D-Erythrose4-phosphate  (cytosol)
   Genes: fbaA
2. D-Fructose 6-phosphate:D-glyceraldehyde-3-phosphate glycolaldehyde transferase, EC 2.2.1.1
   D-fructose-6-phosphate + Glyceraldehyde3-phosphate ⇌ D-Xylulose5-phosphate + D-Erythrose4-phosphate  (cytosol)
   Genes: tktA
Subsystem: Carbon fixation in photosynthetic organisms

1. Undecaprenyl-diphospho-N-acetylmuramoyl-(N-acetylglucosamine)-, EC 6.3.1.2
   ATP + NH3 + Undecaprenyl-diphospho-N-acetylmuramoyl-(N-acetylglucosamine)-L-alanyl-D-glutamyl-L-lysyl-D-alanyl-D-alanine → ADP + Phosphate + H+ + Undecaprenyl-diphospho-N-acetylmuramoyl-(N-acetylglucosamine)-L-alanyl-D-glutaminyl-L-lysyl-D-alanyl-D-alanine  (cytosol)
   Genes: glnA
Subsystem: Peptidoglycan Metabolism

1. Acylamide aminohydrolase, EC 3.5.1.4
   H2O + Benzamide → NH3 + Benzoate  (cytosol)
   Genes: mtnU
2. 4-Nitrophenyl phosphate phosphohydrolase, EC 3.1.3.1, 3.1.3.2, 3.1.3.41
   H2O + 4-Nitrophenyl phosphate → Phosphate + PNP  (cytosol)
   Genes: phoB and phoA
Subsystem: Aminobenzoate degradation

1. FE3t4
   fe3 [extracellular space] → fe3 [cytosol]
   Genes: efeM and efeB
2. Potassium uptake, EC 1.A.1.-.-
   K+ [extracellular space] ⇌ K+ [cytosol]
   Genes: mscT and mscC
Subsystem: Transport, Outer Membrane Porin

1. D-glucose transport in via proton symport
   D-Glucose [extracellular space] + H+ [extracellular space] ⇌ D-Glucose [cytosol] + H+ [cytosol]
   Genes: glcP
Subsystem: 1,3-propanediol biosynthesis (engineered)

1. ATP:lipoate adenylyltransferase, EC 2.7.7.63
   ATP + Lipoate ⇌ PPi + Lipoyl-AMP  (cytosol)
   Genes: lplJ
Subsystem: Lipoic acid metabolism

1. Superoxide:superoxide oxidoreductase, EC 1.15.1.1
   2 H+ + 2 O2- → O2 + H2O2  (cytosol)
   Genes: sodA or sodF or sodC
Subsystem: superoxide radicals degradation

1. GTP 7,8-8,9-dihydrolase, EC 3.5.4.16
   H2O + GTP → Formate + H+ + 7,8-Dihydroneopterin 3'-triphosphate  (cytosol)
   Genes: folEA or folEB
2. 1,4-dihydroxy-2-naphthoate octaprenyltransferase, EC 2.5.1.74
   1-4-Dihydroxy-2-naphthoate + Farnesylfarnesylgeraniol → CO2 + PPi + 2-Demethylmenaquinol 8  (cytosol)
Subsystem: superpathway of chorismate metabolism

1. 3-Hydroxyphenylacetate,NADH:oxygen oxidoreductase (3-hydroxylating), EC 1.14.13.3, 1.14.14.9
   NADH + O2 + H+ + 3-Hydroxyphenylacetate → H2O + NAD + Homoprotocatechuate  (cytosol)
   Genes: yoaI
2. 4-hydroxyphenylacetate,NADH:oxygen oxidoreductase (3-hydroxylating), EC 1.14.13.3, 1.14.14.9
   NADH + O2 + H+ + 4-Hydroxyphenylacetate → H2O + NAD + Homoprotocatechuate  (cytosol)
   Genes: yoaI
Subsystem: Tyrosine metabolism

1. fumarate reductase, EC 1.3.99.1
   Fumarate + Menaquinol 8 ⇌ Succinate + Menaquinone 8  (cytosol)
   Genes: sdhA or sdhC or (sdhA and sdhB)
2. fumarate reductase, EC 1.3.99.1
   Fumarate + 2-Demethylmenaquinol 8 ⇌ Succinate + 2-Demethylmenaquinone 8  (cytosol)
   Genes: sdhA or sdhC or (sdhA and sdhB)
Subsystem: Citric Acid Cycle

1. salicylate,NADH:oxygen oxidoreductase (1-hydroxylating, decarboxylating), EC 1.14.13.1
   NADH + O2 + 2 H+ + SALC → H2O + NAD + CO2 + Catechol  (cytosol)
   Genes: flvM
Subsystem: Dioxin degradation

1. Farnesyl diphosphate:Isopentenyl diphosphate farnesyl cistransferase, EC 2.5.1.-
   Isopentenyldiphosphate + Farnesyldiphosphate → PPi + H+ + trans,trans,cis-Geranylgeranyl diphosphate  (cytosol)
   Genes: uppS
Subsystem: rubber biosynthesis

1. D-Amino acid dehydrogenase, EC 1.4.99.1
   H2O + FAD + H+ + D-Alanine ⇌ NH3 + Pyruvate + FADH2  (cytosol)
   Genes: dadA
Subsystem: Alanine and Aspartate Metabolism

1. S-(hydroxymethyl)glutathione:NADP+ oxidoreductase, EC 1.1.1.284
   NADP + S-(Hydroxymethyl)glutathione ⇌ NADPH + H+ + S-Formylglutathione  (cytosol)
   Genes: yycR
Subsystem: formaldehyde oxidation II (glutathione-dependent)

1. glutathione gamma-glutamylaminopeptidase, EC 2.3.2.2, 3.4.19.13
   H2O + GSH ⇌ L-Glutamate + Cys-Gly  (cytosol)
   Genes: ggt and hpxW
2. L-cysteinylglycine dipeptidase, EC 3.4.11.1, 3.4.11.2, 3.4.11.23
   H2O + Cys-Gly ⇌ Glycine + L-Cysteine  (cytosol)
   Genes: (mapA and mapB) or pepA or papA
Subsystem: Glutathione metabolism

1. ATP phosphohydrolase (molybdate-importing), EC 3.6.3.29, 3.A.1.8.-
   H2O [cytosol] + ATP [cytosol] + Molybdate [extracellular space] → ADP [cytosol] + Phosphate [cytosol] + H+ [cytosol] + Molybdate [cytosol]
   Genes: yvgK
Subsystem: molybdenum cofactor biosynthesis

1. rxn11040, EC 1.1.1.343, 1.1.1.44
   NAD + 6-Phospho-D-gluconate ⇌ NADH + CO2 + D-Ribulose5-phosphate  (cytosol)
   Genes: gntZ and gndA and yqeC
Subsystem: heterolactic fermentation

1. F(1)-ATPase, EC 3.6.3.14, 7.1.2.2
   ADP [cytosol] + Phosphate [cytosol] + 4 H+ [extracellular space] ⇌ H2O [cytosol] + ATP [cytosol] + 3 H+ [cytosol]
   Genes: atpA and atpH and atpI and atpC and atpD and atpG
Subsystem: ATP biosynthesis

1. 6-phospho-beta-glucosidase
   H2O + Salicin-6P → D-glucose-6-phosphate + Saligenin  (cytosol)
   Genes: licH and bglA and bglH and bglC
2. (R,R)-tartrate carboxy-lyase (D-glycerate-forming), EC 4.1.1.73
   H+ + Tartrate → CO2 + Glycerate  (cytosol)
   Genes: ycsA
Subsystem: Carbohydrates and related molecules

1. S-adenosyl-L-methionine:uroporphyrinogen-III C-methyltransferase, EC 2.1.1.107
   S-Adenosyl-L-methionine + UroporphyrinogenIII ⇌ S-Adenosyl-homocysteine + H+ + Precorrin 1  (cytosol)
   Genes: sumT and nasF
2. S-adenosyl-L-methionine:precorrin-1 C-methyltransferase, EC 2.1.1.107
   S-Adenosyl-L-methionine + Precorrin 1 ⇌ S-Adenosyl-homocysteine + Precorrin 2  (cytosol)
   Genes: sumT and nasF
Subsystem: adenosylcobalamin biosynthesis II (aerobic)

1. dihydronicotinamide adenine dinucleotide-coenzyme Q reductase, EC 1.6.5.2, 1.6.5.3, 1.6.5.9
   NADH + H+ + Ubiquinone-8 → NAD + Ubiquinol-8  (cytosol)
   Genes: (ndh and yutJ and yumB) or ndhF
2. fumarate reductase complex (i.e. FRD, involved in anaerobic respiration, repressed in aerobic respiration), EC 1.3.5.1, 1.3.99.1
   Succinate + Ubiquinone-8 ⇌ Fumarate + Ubiquinol-8  (cytosol)
   Genes: sdhA or sdhC or (sdhA and sdhB)
Subsystem: aerobic respiration I (cytochrome c)

1. acetyl-CoA:acetoin O-acetyltransferase, EC 2.3.1.190
   NAD + CoA + ACTN ⇌ NADH + Acetyl-CoA + H+ + Acetaldehyde  (cytosol)
   Genes: acoA and acoC and acoL and acoB
Subsystem: acetoin degradation

1. geranylgeranyl-diphosphate:isopentenyl-diphosphate transtransferase, EC 2.5.1.81
   Isopentenyldiphosphate + Geranylgeranyl diphosphate → PPi + H+ + pendp  (cytosol)
   Genes: hepT or hepS
Subsystem: ophiobolin F biosynthesis

1. UDP-N-acetyl-D-glucosamine:undecaprenyl-phosphate N-acetyl-D-glucosamine phosphotransferase, EC 2.7.8.33
   UDP-N-acetylglucosamine + Undecaprenylphosphate ⇌ UMP + Undecaprenyl diphospho N-acetyl-glucosamine  (cytosol)
   Genes: tagO
Subsystem: enterobacterial common antigen biosynthesis

1. PPTT, EC 2.5.1.-, 2.5.1.33
   Isopentenyldiphosphate + pendp → PPi + H+ + all-trans-Hexaprenyl diphosphate  (cytosol)
   Genes: hepT or hepS
Subsystem: Quinone Biosynthesis

1. S-methylmethionine homocysteine transmethylase, EC 2.1.1.10
   Homocysteine + S-Methyl-L-methionine ⇌ 2 L-Methionine + H+  (cytosol)
   Genes: ybgG
Subsystem: L-methionine salvage from L-homocysteine

1. pyruvic (cytochrome b1) dehydrogenase, EC 1.2.2.2, 1.2.5.1
   H2O + Pyruvate + Ubiquinone-8 → CO2 + Acetate + Ubiquinol-8  (cytosol)
   Genes: poxB
Subsystem: pyruvate to cytochrome bo oxidase electron transfer

1. acyl-coenzyme A ligase, EC 6.2.1.3
   ATP + CoA + ocdca → PPi + AMP + H+ + strcoa  (cytosol)
   Genes: ldeI and ydaB and yhfT and lcfA and lcfB
2. acyl-coenzyme A ligase, EC 6.2.1.3
   ATP + CoA + Myristic acid → PPi + AMP + H+ + Myristoyl-CoA  (cytosol)
   Genes: ldeI and ydaB and yhfT and lcfA and lcfB
Subsystem: long-chain fatty acid activation

1. O-Succinyl-L-homoserine succinate-lyase (adding cysteine), EC 2.5.1.48
   Succinate + H+ + Cystathionine ⇌ L-Cysteine + O-Succinyl-L-homoserine  (cytosol)
   Genes: metI
Subsystem: Methionine and cysteine metabolism

1. 3-Hydroxy-2-methylpropanoate:NAD+ oxidoreductase, EC 1.1.1.31
   NAD + 3-Hydroxyisobutyrate ⇌ NADH + H+ + 3-Oxo-2-methylpropanoate  (cytosol)
   Genes: yfjR or fadN
Subsystem: Valine, leucine, and isoleucine metabolism

1. Succinate:(acceptor) oxidoreductase, EC 1.3.99.1
   Fumarate + FADH2 → FAD + Succinate + H+  (cytosol)
   Genes: sdhC and sdhA and sdhB
Subsystem: Carbon fixation pathways in prokaryotes

1. 2-Oxoglutarate dehydrogenase complex, EC 1.2.1.M9, 1.2.4.2, 1.8.1.4
   NAD + CoA + 2-Oxoglutarate ⇌ NADH + CO2 + Succinyl-CoA  (cytosol)
   Genes: odhA or odhB
Subsystem: superpathway of cytosolic glycolysis (plants), pyruvate dehydrogenase and TCA cycle

1. heptosyltransferase IV (LPS core synthesis)
   ADP-L-glycero-D-manno-heptose + glucosyl-glucosyl-galactosyl-glucosyl-inner core oligosaccharide lipid A ⇌ ADP + core oligosaccharide lipid A  (cytosol)
   Genes: cotSA and ytcC
Subsystem: Lipopolysaccharide Biosynthesis / Recycling

1. potassium transport out via proton antiport, EC 2.A.37.-.-
   H+ [extracellular space] + K+ [cytosol] ⇌ H+ [cytosol] + K+ [extracellular space]
   Genes: ktrD or ktrB or yrdP or (ktrA and ktrC)
Subsystem: Channel-type facilitator

1. AMID5, EC 3.5.1.4
   H2O + Acrylamide → NH3 + Acrylate  (cytosol)
   Genes: mtnU
Subsystem: Styrene degradation

1. rxn03931, EC 3.7.1.-
   H2O + DKDI → H+ + DKH  (cytosol)
   Genes: iolD
Subsystem: Inositol Metabolism

1. adenylate kinase (Inorganic triphosphate)
   AMP + Triphosphate ⇌ ADP + PPi  (cytosol)
   Genes: adk
Subsystem: Nucleotide Metabolism

1. arsenite transporter via uniport
   Arsenite [cytosol] ⇌ Arsenite [extracellular space]
   Genes: arsF and ywrK
Subsystem: arsenic detoxification (mammals)

1. (S)-dihydroorotate:quinone oxidoreductase, EC 1.3.3.1, 1.3.5.2
   S-Dihydroorotate + Ubiquinone-8 → Orotate + Ubiquinol-8  (cytosol)
   Genes: pyrD and pyrK
Subsystem: superpathway of histidine, purine, and pyrimidine biosynthesis

1. Indole-3-acetamide amidohydrolase, EC 3.5.1.4
   H2O + Indole-3-acetamide → NH3 + Indoleacetate  (cytosol)
   Genes: mtnU
Subsystem: Tryptophan metabolism

1. ATP:Sedoheptulose 7-phosphate 1-phosphotransferase, EC 2.7.1.11
   ATP + Sedoheptulose7-phosphate ⇌ ADP + H+ + Sedoheptulose 1,7-bisphosphate  (cytosol)
   Genes: pfkA
Subsystem: sedoheptulose bisphosphate bypass

1. glycinamide ribonucleotide transformylase, EC 2.1.2.-
   ATP + Formate + GAR → ADP + Phosphate + H+ + N-Formyl-GAR  (cytosol)
   Genes: purT
Subsystem: superpathway of purine nucleotides de novo biosynthesis II

1. D-glucose-6-phosphate:NADP+ 1-oxidoreductase, EC 1.1.1.363, 1.1.1.49
   NADP + D-glucose-6-phosphate ⇌ NADPH + H+ + 6-phospho-D-glucono-1-5-lactone  (cytosol)
   Genes: zwf
Subsystem: pentose phosphate pathway (oxidative branch) I

1. cellobiose transport via PEP:Pyr PTS
   Phosphoenolpyruvate [cytosol] + CELB [extracellular space] ⇌ Pyruvate [cytosol] + cellobiose 6-phoshate [cytosol]
   Genes: (ywbA and licC and gmuA and licA and gmuC) or (licB and gmuB)
Subsystem: Transport, periplasmatic

1. fatty-acid--CoA ligase (octadecenoate)
   ATP + CoA + octadecenoate → PPi + AMP + Octadecenoyl-CoA  (cytosol)
   Genes: ldeI and ydaB and yhfT and lcfA and lcfB
Subsystem: Fatty acid activation

1. b-ketoacyl synthetase (n-C18:1)
   15 NADPH + Acetyl-CoA + 22 H+ + 8 Malonyl-CoA → 7 H2O + 15 NADP + 9 CoA + 8 CO2 + octadecenoate  (cytosol)
Subsystem: Fatty acid synthesis

1. L-Aspartate-4-semialdehyde hydro-lyase (adding pyruvate and cyclizing), EC 4.2.1.52
   Pyruvate + L-Aspartate4-semialdehyde → 2 H2O + H+ + Dihydrodipicolinate  (cytosol)
Subsystem: L-lysine biosynthesis I